Path2Models BMID000000142275: Alanine, aspartate and glutamate metabolism
Organism: Pyrococcus furiosus COM1
24 reactions and 27 genes.
The model assigns no subsystems; reactions are grouped by the KEGG pathway of their KEGG reaction, so a group may be only a fragment of its pathway. Arrows are two-way because the pipeline did not curate directions.

- H2O + L-glutamine zwitterion + 5-phosphoribosyl diphosphate <=> diphosphate(3-) + 5-phosphonato-D-ribosylaminium(1-) + L-glutamate in the intracellular. 5-phosphoribosylamine:diphosphate phospho-alpha-D-ribosyltransferase (glutamate-amidating) (EC 2.4.2.14), encoded by purF.
- H2O + 2 ATP + L-glutamine zwitterion + bicarbonate <=> 2 H(+) + carbamoyl phosphate(2-) + 2 ADP + L-glutamate + phosphate in the intracellular. hydrogen-carbonate:L-glutamine amido-ligase (ADP-forming, carbamate-phosphorylating) (EC 6.3.5.5), encoded by carB or carA.
- H(+) + N-carbamoyl-L-aspartate(2-) + phosphate <=> carbamoyl phosphate(2-) + L-aspartate(1-) in the intracellular. carbamoyl-phosphate:L-aspartate carbamoyltransferase (EC 2.1.3.2), encoded by pyrI or pyrB.
- H(+) + IMP(2-) + L-aspartate(1-) + GTP <=> 2 H(+) + GDP(2-) + N(6)-(1,2-dicarboxylatoethyl)-AMP(4-) + phosphate in the intracellular. IMP:L-aspartate ligase (GDP-forming) (EC 6.3.4.4), encoded by PFC_RS00610.
- AMP + fumarate(2-) <=> N(6)-(1,2-dicarboxylatoethyl)-AMP(4-) in the intracellular. N6-(1,2-dicarboxyethyl)AMP AMP-lyase (fumarate-forming) (EC 4.3.2.2), encoded by purB.
- H2O + ATP + L-glutamine zwitterion + L-aspartate(1-) <=> H(+) + diphosphate(3-) + AMP + L-asparagine zwitterion + L-glutamate in the intracellular. L-aspartate:L-glutamine amido-ligase (AMP-forming) (EC 6.3.5.4), encoded by PFC_RS03045 or PFC_RS04455 or PFC_RS08225 or gltA or gltA or PFC_RS09215.
- NH4(+) + L-aspartate(1-) <=> L-asparagine zwitterion + H2O in the intracellular. L-Asparagine amidohydrolase (EC 3.5.1.1, 3.5.1.38, 3.5.5.4), encoded by PFC_RS08225 or PFC_RS03045 or PFC_RS04455.
- H(+) + diphosphate(3-) + AMP + L-asparagine zwitterion <=> NH4(+) + ATP + L-aspartate(1-) in the intracellular. L-aspartate:ammonia ligase (AMP-forming) (EC 6.3.1.1, 6.3.5.4), encoded by PFC_RS03045 or PFC_RS04455 or PFC_RS08225.
- D-aspartate(1-) <=> L-aspartate(1-) in the intracellular. aspartate racemase (EC 5.1.1.13), encoded by cuyB or PFC_RS10120.
- H2O + dioxygen + L-aspartate(1-) <=> NH4(+) + hydrogen peroxide + oxaloacetate in the intracellular. L-Aspartic acid:oxygen oxidoreductase (deaminating) (EC 1.4.3.15, 1.4.3.16, 1.4.3.2), encoded by PFC_RS08590.
- H2O + NAD(+) + L-glutamate <=> H(+) + NADH(2-) + NH4(+) + 2-oxoglutarate in the intracellular. L-glutamate:NAD+ oxidoreductase (deaminating) (EC 1.4.1.2, 1.4.1.3, 1.4.1.4), encoded by gdhA or PFC_RS01740 or gltA or gltA or PFC_RS09215 or PFC_RS09985.
- oxaloacetate + L-glutamate <=> 2-oxoglutarate + L-aspartate(1-) in the intracellular. L-Aspartate:2-oxoglutarate aminotransferase (EC 2.6.1.1), encoded by PFC_RS01740 or PFC_RS09985.
- H(+) + 2-oxoglutarate + L-glutamine zwitterion + NADPH <=> NADP(+) + 2 L-glutamate in the intracellular. L-Glutamate:NADP+ oxidoreductase (transaminating) (EC 1.4.1.13), encoded by gltA or gltA or PFC_RS09215 or PFC_RS01740 or gdhA or PFC_RS09985 or PFC_RS03045 or PFC_RS04455.
- H(+) + NADH(2-) + 2-oxoglutarate + L-glutamine zwitterion <=> NAD(+) + 2 L-glutamate in the intracellular. L-glutamate:NAD+ oxidoreductase (transaminating) (EC 1.4.1.14), encoded by gltA or gltA or PFC_RS09215 or PFC_RS01740 or gdhA or PFC_RS09985 or PFC_RS03045 or PFC_RS04455.
- H2O + NADP(+) + L-glutamate <=> H(+) + NH4(+) + 2-oxoglutarate + NADPH in the intracellular. L-Glutamate:NADP+ oxidoreductase (deaminating) (EC 1.4.1.13, 1.4.1.2, 1.4.1.3, 1.4.1.4), encoded by gdhA or PFC_RS01740 or gltA or gltA or PFC_RS09215 or PFC_RS09985.
- 4-oxobutanoate + L-glutamate <=> 4-aminobutanoate + 2-oxoglutarate in the intracellular. 4-aminobutanoate:2-oxoglutarate aminotransferase (EC 2.6.1.19), encoded by PFC_RS01695 or PFC_RS05230 or PFC_RS06180.
- 4-oxobutanoate + L-alanine zwitterion <=> 4-aminobutanoate + pyruvate in the intracellular. 4-aminobutyrate transaminase (pyruvate dependent) (EC 2.6.1.-, 2.6.1.96), encoded by PFC_RS01695 or PFC_RS05230 or PFC_RS06180.
- pyruvate + L-glutamate <=> 2-oxoglutarate + L-alanine zwitterion in the intracellular. L-Alanine:2-oxoglutarate aminotransferase (EC 2.6.1.2), encoded by PFC_RS01740 or PFC_RS09985.
- H(+) + L-glutamine zwitterion + ADP + phosphate <=> NH4(+) + ATP + L-glutamate in the intracellular. L-Glutamate:ammonia ligase (ADP-forming) (EC 6.3.1.2), encoded by glnA.
- L-glutamine zwitterion + beta-D-fructofuranose 6-phosphate(2-) <=> 2-ammonio-2-deoxy-D-glucopyranose 6-phosphate(1-) + L-glutamate in the intracellular. L-glutamine:D-fructose-6-phosphate isomerase (deaminating) (EC 2.6.1.16), encoded by glmS or cobB.
- H2O + L-glutamine zwitterion <=> NH4(+) + L-glutamate in the intracellular. L-Glutamine amidohydrolase (EC 1.4.1.13, 1.4.7.1, 3.5.1.2, 3.5.1.38, 4.3.3.6, 6.3.5.4, 6.3.5.5), encoded by glnA.
- 3 H(+) + carbamoyl phosphate(2-) + 2 ADP + phosphate <=> CO(2) + NH4(+) + H2O + 2 ATP in the intracellular. Carbon-dioxide:ammonia ligase (ADP-forming,carbamate-phosphorylating) (EC 6.3.4.16), encoded by arcC.
- H(+) + diphosphate(3-) + AMP + (N(omega)-L-arginino)succinate(1-) <=> L-citrulline zwitterion + ATP + L-aspartate(1-) in the intracellular. L-Citrulline:L-aspartate ligase (AMP-forming) (EC 6.3.4.5), encoded by PFC_RS00095.
- L-argininium(1+) + fumarate(2-) <=> (N(omega)-L-arginino)succinate(1-) in the intracellular. 2-(Nomega-L-arginino)succinate arginine-lyase (fumarate-forming) (EC 4.3.2.1), encoded by argH.